Reactions with no subsystem in an organism or community that the file does not name
Subsystem of SRR9275517.asm1 (Gibbons-Lab/2021_microbiome_course_data), a genome-scale metabolic model of an organism or community that the file does not name. It holds 39 reactions and 24 genes.

1. Aryl alcohol dehydrogenase
   NADH + Phenylacetaldehyde <=> NAD+ + Phenylethyl alcohol  (cytosol)

2. Phosphoribosylaminoimidazole carboxylase
   5-amino-1-(5-phospho-D-ribosyl)imidazole + ATP + CO2 + H2O => 5-Carboxyamino-1-(5-phospho-D-ribosyl)imidazole + ADP + 2 H+ + Phosphate  (cytosol)
   Genes: k141_38_333

3. Phosphoribosylaminoimidazole carboxymutase
   5-Carboxyamino-1-(5-phospho-D-ribosyl)imidazole => 5-amino-1-(5-phospho-D-ribosyl)imidazole-4-carboxylate  (cytosol)
   Genes: k141_38_334

4. Anthranilate synthase (NH3)
   Chorismate + Ammonia => Anthranilate + H2O + Pyruvate  (cytosol)
   Genes: k141_24_124 and k141_38_40

5. Pyruvate acetaldehydetransferase (decarboxylating)
   2 H+ + Pyruvate + Thiamine diphosphate => 2-(alpha-Hydroxyethyl)thiamine diphosphate + CO2  (cytosol)
   Genes: k141_35_32 and k141_35_33

6. 2-aceto-2-hydroxybutanoate synthase
   2-(alpha-Hydroxyethyl)thiamine diphosphate + 2-Oxobutanoate => (S)-2-Aceto-2-hydroxybutanoate + H+ + Thiamine diphosphate  (cytosol)
   Genes: k141_35_32 and k141_35_33

7. PDC
   2-(alpha-Hydroxyethyl)thiamine diphosphate <=> Acetaldehyde + Thiamine diphosphate  (cytosol)

8. Biomass reaction
   0.000223 10-Formyltetrahydrofolate + 0.513689 L-Alanine + 0.000223 S-Adenosyl-L-methionine + 0.295792 L-Arginine + 0.241055 L-Asparagine + 0.241055 L-Aspartate + 54.1248 ATP + 0.005205 Calcium + 0.005205 Chloride + 0.000576 CoA + 0.0001 Co2+ + 0.133508 CTP + 0.000709 Copper + 0.09158 L-Cysteine + 0.026166 DATP + 0.027017 DCTP + 0.027017 DGTP + 0.026166 DTTP + 0.000223 FAD + 0.006715 Fe2+ + 0.007808 Iron (Fe3+) + 0.26316 L-Glutamine + 0.26316 L-Glutamate + 0.612638 Glycine + 0.215096 GTP + 48.6015 H2O + 0.094738 L-Histidine + 0.290529 L-Isoleucine + 0.195193 Potassium + 0.450531 L-Leucine + 0.343161 L-Lysine + 0.153686 L-Methionine + 0.008675 Magnesium + 0.000223 5,10-Methylenetetrahydrofolate + 0.000691 Manganese + 0.0001 Menaquinol 8 + 0.001831 NAD+ + 0.000447 NADP+ + 0.185265 L-Phenylalanine + 0.221055 L-Proline + 0.000223 Pyridoxal 5'-phosphate + 0.000223 Riboflavin C17H20N4O6 + 0.215792 L-Serine + 0.004338 Sulfate + 0.000223 5,6,7,8-Tetrahydrofolate + 0.000223 Thiamine diphosphate + 0.253687 L-Threonine + 0.056843 L-Tryptophan + 0.137896 L-Tyrosine + 0.1 Undecaprenyl-diphospho-N-acetylmuramoyl-(N-acetylglucosamine)-L-ala-D-glu-meso-2,6-diaminopimeloyl-D-ala-D-ala + 0.144104 UTP + 0.423162 L-Valine + 0.000341 Zinc => 53.95 ADP + 53.95 H+ + 53.9457 Phosphate + 0.773903 Diphosphate  (cytosol)

9. Acetolactate synthase
   2-(alpha-Hydroxyethyl)thiamine diphosphate + Pyruvate => (S)-2-Acetolactate + H+ + Thiamine diphosphate  (cytosol)
   Genes: k141_35_32 and k141_35_33

10. L-asparaginase
   L-Asparagine + H2O => L-Aspartate + H+ + Ammonia  (cytosol)
   Genes: k141_39_269

11. CTP synthase (NH3)
   ATP + Ammonia + UTP => ADP + CTP + H+ + Phosphate  (cytosol)
   Genes: k141_38_124

12. Cysteine lyase (nadph)
   L-Cysteine + H+ + NADPH => L-Alanine + Hydrogen sulfide + NADP+  (cytosol)
   Genes: k141_38_120
   MetaNetX MNXR97005

13. 1 4 dihydroxy 2 naphthoate octaprenyltransferase
   1,4-Dihydroxy-2-naphthoate + NAD+ + All-trans-Octaprenyl diphosphate => 2-Demethylmenaquinone 8 + CO2 + NADH + Diphosphate  (cytosol)

14. Diaminohydroxyphosphoribosylaminopyrimidine deaminase
   2 5 Diamino 6 hydroxy 4 5 phosphoribosylamino pyrimidine + H2O => 5-Amino-6-(5'-phosphoribosylamino)uracil + Ammonia  (cytosol)
   Genes: k141_38_435

15. FGFT
   N2-Formyl-N1-(5-phospho-D-ribosyl)glycinamide + 2 H+ + 5,6,7,8-Tetrahydrofolate => N1-(5-Phospho-D-ribosyl)glycinamide + H2O + 5,10-Methenyltetrahydrofolate  (cytosol)
   Genes: k141_38_323

16. Glutamine synthetase
   ATP + L-Glutamate + Ammonia => ADP + L-Glutamine + Phosphate  (cytosol)
   Genes: k141_16_61

17. Glutamyl tRNA synthetase
   ATP + L-Glutamate + TRNA (Glu) => AMP + L-Glutamyl-tRNA(Glu) + Diphosphate  (cytosol)
   Genes: k141_35_74

18. Glycine oxidase
   Glycine + H2O + O2 => Glyoxylate + Hydrogen peroxide + H+ + Ammonia  (cytosol)
   Genes: k141_24_69

19. Carboxylic acid dissociation
   H+ + Bicarbonate <=> Carbonic acid  (cytosol)
   Genes: none (spontaneous)
   MetaNetX MNXR138494

20. Histidinol dehydrogenase
   L-Histidinol + NAD+ => 2 H+ + L-Histidinal + NADH  (cytosol)
   Genes: k141_39_197

21. Histidinal dehydrogenase
   H2O + L-Histidinal + NAD+ => H+ + L-Histidine + NADH  (cytosol)
   Genes: k141_39_197

22. 2C-methyl-D-erythritol 2,4 cyclodiphosphate dehydratase (FRDX)
   2-C-methyl-D-erythritol 2,4-cyclodiphosphate + 2 Reduced ferredoxin + H+ => 2 Oxidized ferredoxin + 1-hydroxy-2-methyl-2-(E)-butenyl 4-diphosphate + H2O  (cytosol)
   Genes: k141_39_252

23. Metb1 (rev)
   O Acetyl L homoserine + L-Cysteine <=> Acetate + L-Cystathionine + H+  (cytosol)
   Genes: k141_38_342

24. Phosphonate hydrogenase (periplasm)
   H2O + Phosphonate => Hydrogen + Phosphate  (periplasm)
   Genes: k141_7_27
   Rhea 29451, 29452; MetaNetX MNXR103149

25. Prenyl transferase
   Farnesyl diphosphate + 4 Isopentenyl diphosphate => All-trans-Heptaprenyl diphosphate + 4 Diphosphate  (cytosol)
   Genes: k141_39_75

26. L-threonine deaminase
   L-Threonine => 2-Oxobutanoate + H+ + Ammonia  (cytosol)
   Genes: k141_34_51

27. Tryptophan synthase
   C'-(3-Indolyl)-glycerol 3-phosphate => Glyceraldehyde 3-phosphate + Indole  (cytosol)
   Genes: k141_38_38 and k141_38_39

28. Tryptophan synthase
   Indole + L-Serine <=> H2O + L-Tryptophan  (cytosol)
   Genes: k141_38_38 and k141_38_39

29. Aromatic amino acid aminotransferase phenylalanine
   Indolepyruvate + L-Phenylalanine <=> Phenylpyruvate + L-Tryptophan  (cytosol)
   Genes: k141_35_8

30. Aromatic amino acid aminotransferase phenylalanine
   4-Methyl-2-oxopentanoate + L-Phenylalanine <=> L-Leucine + Phenylpyruvate  (cytosol)
   Genes: k141_35_8

31. Aromatic amino acid aminotransferase tryptophan
   4-Methyl-2-oxopentanoate + L-Tryptophan <=> Indolepyruvate + L-Leucine  (cytosol)
   Genes: k141_35_8

32. Aromatic amino acid aminotransferase tryptophan
   (S)-3-Methyl-2-oxopentanoate + L-Tryptophan <=> L-Isoleucine + Indolepyruvate  (cytosol)
   Genes: k141_35_8

33. Aromatic amino acid aminotransferase phenylalanine
   (S)-3-Methyl-2-oxopentanoate + L-Phenylalanine <=> L-Isoleucine + Phenylpyruvate  (cytosol)
   Genes: k141_35_8

34. Aromatic amino acid aminotransferase tyrosine
   (S)-3-Methyl-2-oxopentanoate + L-Tyrosine <=> 3-(4-Hydroxyphenyl)pyruvate + L-Isoleucine  (cytosol)
   Genes: k141_35_8

35. Aromatic amino acid aminotransferase tyrosine
   4-Methyl-2-oxopentanoate + L-Tyrosine <=> 3-(4-Hydroxyphenyl)pyruvate + L-Leucine  (cytosol)
   Genes: k141_35_8

36. Aromatic amino acid aminotransferase tyrosine
   Phenylpyruvate + L-Tyrosine <=> 3-(4-Hydroxyphenyl)pyruvate + L-Phenylalanine  (cytosol)
   Genes: k141_35_8

37. Aromatic amino acid aminotransferase tyrosine
   Indolepyruvate + L-Tyrosine <=> 3-(4-Hydroxyphenyl)pyruvate + L-Tryptophan  (cytosol)
   Genes: k141_35_8

38. L-phenylalanine oxidoreductase (decarboxylating)
   O2 + L-Phenylalanine => CO2 + H2O + 2 Phenylacetamide  (cytosol)

39. Amidase
   H2O + 2 Phenylacetamide => H+ + Ammonia + Phenylacetic acid  (cytosol)
   Genes: k141_14_94